AGORA2 Fusobacterium nucleatum subsp nucleatum ATCC 25586: Drug metabolism
Organism: Fusobacterium nucleatum subsp nucleatum ATCC 25586
3 reactions and 2 genes.

- Chloramphenicol + H+ + NADPH <=> H2O + NADP+ + Nitrosochloramphenicol in the cytosol. Chloramphenicol Microbiota nitroreduction, encoded by 190304.8.1786.peg or 190304.8.356.peg.
- Clonazepam + 3 H+ + 3 NADPH <=> 7-Aminoclonazepam + 2 H2O + 3 NADP+ in the cytosol. Clonazepam Microbiota nitroreduction, encoded by 190304.8.1786.peg or 190304.8.356.peg.
- 3 H+ + 3 NADPH + Nitrazepam, Benzalin, Neozepam <=> 7-Amino Nitrozepam + 2 H2O + 3 NADP+ in the cytosol. Nitrazepam Microbiota nitroreduction, encoded by 190304.8.1786.peg or 190304.8.356.peg.